Pathway: Biosynthesis of secondary metabolites - Mycobacterium sp. JS623 (part 1 of 3)
KEGG pathway msa01110
Organism: Mycobacterium sp. JS623 (Prokaryotes > Bacteria > Actinomycetota > Mycobacterium)
Derived from the reference map by orthology, which does not show that the pathway is active here.
Class: Pathway map

[Valine/isoleucine biosynthesis, pyruvate => valine / 2-oxobutanoate => isoleucine (module M00019, complete in this genome)]
Step 1: Pyruvate <=> (S)-2-Acetolactate. (S)-2-Acetolactate + CO2 <=> 2 Pyruvate (R00226, EC 2.2.1.6). Catalysed by acetolactate synthase I/II/III large subunit: Mycsm_00182, Mycsm_01054, Mycsm_02242, Mycsm_03013, Mycsm_04004, Mycsm_05372; acetolactate synthase I/III small subunit: Mycsm_01822, Mycsm_02243.
Step 2: (S)-2-Acetolactate <=> 3-Hydroxy-3-methyl-2-oxobutanoic acid (R05071, EC 1.1.1.86). Catalysed by ketol-acid reductoisomerase: Mycsm_02244.
Step 3: 3-Hydroxy-3-methyl-2-oxobutanoic acid <=> (R)-2,3-Dihydroxy-3-methylbutanoate. (R)-2,3-Dihydroxy-3-methylbutanoate + NADP+ <=> 3-Hydroxy-3-methyl-2-oxobutanoic acid + NADPH + H+ (R04440, EC 1.1.1.86). Catalysed by ketol-acid reductoisomerase: Mycsm_02244.
- Alternative to steps 2-3: (S)-2-Acetolactate => (R)-2,3-Dihydroxy-3-methylbutanoate. (R)-2,3-Dihydroxy-3-methylbutanoate + NADP+ <=> (S)-2-Acetolactate + NADPH + H+ (R04439, EC 1.1.1.86). Catalysed by ketol-acid reductoisomerase: Mycsm_02244.
Step 4: (R)-2,3-Dihydroxy-3-methylbutanoate <=> 3-Methyl-2-oxobutanoic acid. (R)-2,3-Dihydroxy-3-methylbutanoate <=> 3-Methyl-2-oxobutanoic acid + H2O (R04441, EC 4.2.1.9). Catalysed by dihydroxy-acid dehydratase: Mycsm_00114.
Step 5: 3-Methyl-2-oxobutanoic acid <=> L-Valine. L-Valine + 2-Oxoglutarate <=> 3-Methyl-2-oxobutanoic acid + L-Glutamate (R01214, EC 2.6.1.42). Catalysed by branched-chain amino acid aminotransferase: Mycsm_00269, Mycsm_03913.
Step 6: New starting compound: 2-Oxobutanoate <=> (S)-2-Aceto-2-hydroxybutanoate. Pyruvate + 2-Oxobutanoate <=> (S)-2-Aceto-2-hydroxybutanoate + CO2 (R08648, EC 2.2.1.6). Catalysed by acetolactate synthase I/II/III large subunit: Mycsm_00182, Mycsm_01054, Mycsm_02242, Mycsm_03013, Mycsm_04004, Mycsm_05372; acetolactate synthase I/III small subunit: Mycsm_01822, Mycsm_02243.
Step 7: (S)-2-Aceto-2-hydroxybutanoate <=> (R)-3-Hydroxy-3-methyl-2-oxopentanoate (R05069, EC 1.1.1.86). Catalysed by ketol-acid reductoisomerase: Mycsm_02244.
Step 8: (R)-3-Hydroxy-3-methyl-2-oxopentanoate <=> (R)-2,3-Dihydroxy-3-methylpentanoate. (R)-2,3-Dihydroxy-3-methylpentanoate + NADP+ <=> (R)-3-Hydroxy-3-methyl-2-oxopentanoate + NADPH + H+ (R05068, EC 1.1.1.86). Catalysed by ketol-acid reductoisomerase: Mycsm_02244.
Step 9: (R)-2,3-Dihydroxy-3-methylpentanoate <=> (S)-3-Methyl-2-oxopentanoic acid. (R)-2,3-Dihydroxy-3-methylpentanoate <=> (S)-3-Methyl-2-oxopentanoic acid + H2O (R05070, EC 4.2.1.9). Catalysed by dihydroxy-acid dehydratase: Mycsm_00114.
Step 10: (S)-3-Methyl-2-oxopentanoic acid <=> L-Isoleucine. L-Isoleucine + 2-Oxoglutarate <=> (S)-3-Methyl-2-oxopentanoic acid + L-Glutamate (R02199, EC 2.6.1.42). Catalysed by branched-chain amino acid aminotransferase: Mycsm_00269, Mycsm_03913.

[Histidine biosynthesis, PRPP => histidine (module M00026, complete in this genome)]
Step 1: 5-Phospho-alpha-D-ribose 1-diphosphate <=> 1-(5-Phospho-D-ribosyl)-ATP. 1-(5-Phospho-D-ribosyl)-ATP + Diphosphate <=> ATP + 5-Phospho-alpha-D-ribose 1-diphosphate (R01071, EC 2.4.2.17). Catalysed by ATP phosphoribosyltransferase: Mycsm_03785.
Step 2: 1-(5-Phospho-D-ribosyl)-ATP <=> Phosphoribosyl-AMP. 1-(5-Phospho-D-ribosyl)-ATP + H2O <=> Phosphoribosyl-AMP + Diphosphate (R04035, EC 3.6.1.31). Catalysed by phosphoribosyl-ATP pyrophosphohydrolase: Mycsm_03786.
Step 3: Phosphoribosyl-AMP <=> 5-(5-Phospho-D-ribosylaminoformimino)-1-(5-phosphoribosyl)-imidazole-4-carboxamide. Phosphoribosyl-AMP + H2O <=> 5-(5-Phospho-D-ribosylaminoformimino)-1-(5-phosphoribosyl)-imidazole-4-carboxamide (R04037, EC 3.5.4.19). Catalysed by phosphoribosyl-AMP cyclohydrolase: Mycsm_02975.
Step 4: 5-(5-Phospho-D-ribosylaminoformimino)-1-(5-phosphoribosyl)-imidazole-4-carboxamide <=> N-(5'-Phospho-D-1'-ribulosylformimino)-5-amino-1-(5''-phospho-D-ribosyl)-4-imidazolecarboxamide (R04640, EC 5.3.1.16). Catalysed by phosphoribosyl isomerase A: Mycsm_02972.
Step 5: N-(5'-Phospho-D-1'-ribulosylformimino)-5-amino-1-(5''-phospho-D-ribosyl)-4-imidazolecarboxamide <=> D-erythro-1-(Imidazol-4-yl)glycerol 3-phosphate. N-(5'-Phospho-D-1'-ribulosylformimino)-5-amino-1-(5''-phospho-D-ribosyl)-4-imidazolecarboxamide + L-Glutamine <=> D-erythro-1-(Imidazol-4-yl)glycerol 3-phosphate + 1-(5'-Phosphoribosyl)-5-amino-4-imidazolecarboxamide + L-Glutamate (R04558, EC 4.3.2.10). Catalysed by imidazole glycerol-phosphate synthase subunit HisF: Mycsm_02974; imidazole glycerol-phosphate synthase subunit HisH: Mycsm_02971.
Step 6: D-erythro-1-(Imidazol-4-yl)glycerol 3-phosphate <=> 3-(Imidazol-4-yl)-2-oxopropyl phosphate. D-erythro-1-(Imidazol-4-yl)glycerol 3-phosphate <=> 3-(Imidazol-4-yl)-2-oxopropyl phosphate + H2O (R03457, EC 4.2.1.19). Catalysed by imidazoleglycerol-phosphate dehydratase: Mycsm_02970.
Step 7: 3-(Imidazol-4-yl)-2-oxopropyl phosphate <=> L-Histidinol phosphate. L-Histidinol phosphate + 2-Oxoglutarate <=> 3-(Imidazol-4-yl)-2-oxopropyl phosphate + L-Glutamate (R03243, EC 2.6.1.9). Catalysed by histidinol-phosphate aminotransferase: Mycsm_01057, Mycsm_02969, Mycsm_06157.
Step 8: L-Histidinol phosphate <=> L-Histidinol. L-Histidinol phosphate + H2O <=> L-Histidinol + Orthophosphate (R03013, EC 3.1.3.15). Catalysed by histidinol-phosphatase: Mycsm_01568.
Step 9: L-Histidinol <=> L-Histidinal. L-Histidinol + NAD+ <=> L-Histidinal + NADH + H+ (R03012, EC 1.1.1.23). Catalysed by histidinol dehydrogenase: Mycsm_02968.
Step 10: L-Histidinal <=> L-Histidine. L-Histidinal + H2O + NAD+ <=> L-Histidine + NADH + H+ (R01163, EC 1.1.1.23). Catalysed by histidinol dehydrogenase: Mycsm_02968.

[C5 isoprenoid biosynthesis, non-mevalonate pathway (module M00096, complete in this genome)]
Step 1: D-Glyceraldehyde 3-phosphate + Pyruvate <=> 1-Deoxy-D-xylulose 5-phosphate. Pyruvate + D-Glyceraldehyde 3-phosphate <=> 1-Deoxy-D-xylulose 5-phosphate + CO2 (R05636, EC 2.2.1.7). Catalysed by 1-deoxy-D-xylulose-5-phosphate synthase: Mycsm_02627.
Step 2: 1-Deoxy-D-xylulose 5-phosphate <=> 2-C-Methyl-D-erythritol 4-phosphate. 2-C-Methyl-D-erythritol 4-phosphate + NADP+ <=> 1-Deoxy-D-xylulose 5-phosphate + NADPH + H+ (R05688, EC 1.1.1.267). Catalysed by 1-deoxy-D-xylulose-5-phosphate reductoisomerase: Mycsm_02423.
Step 3: 2-C-Methyl-D-erythritol 4-phosphate <=> 4-(Cytidine 5'-diphospho)-2-C-methyl-D-erythritol. 2-C-Methyl-D-erythritol 4-phosphate + CTP <=> 4-(Cytidine 5'-diphospho)-2-C-methyl-D-erythritol + Diphosphate (R05633, EC 2.7.7.60). Catalysed by 2-C-methyl-D-erythritol 4-phosphate cytidylyltransferase: Mycsm_04433, Mycsm_04434.
Step 4: 4-(Cytidine 5'-diphospho)-2-C-methyl-D-erythritol <=> 2-Phospho-4-(cytidine 5'-diphospho)-2-C-methyl-D-erythritol. 4-(Cytidine 5'-diphospho)-2-C-methyl-D-erythritol + ATP <=> 2-Phospho-4-(cytidine 5'-diphospho)-2-C-methyl-D-erythritol + ADP (R05634, EC 2.7.1.148). Catalysed by 4-diphosphocytidyl-2-C-methyl-D-erythritol kinase: Mycsm_05181.
Step 5: 2-Phospho-4-(cytidine 5'-diphospho)-2-C-methyl-D-erythritol <=> 2-C-Methyl-D-erythritol 2,4-cyclodiphosphate. 2-Phospho-4-(cytidine 5'-diphospho)-2-C-methyl-D-erythritol <=> 2-C-Methyl-D-erythritol 2,4-cyclodiphosphate + CMP (R05637, EC 4.6.1.12). Catalysed by 2-C-methyl-D-erythritol 2,4-cyclodiphosphate synthase: Mycsm_05889.
Step 6: 2-C-Methyl-D-erythritol 2,4-cyclodiphosphate <=> 1-Hydroxy-2-methyl-2-butenyl 4-diphosphate. 2-C-Methyl-D-erythritol 2,4-cyclodiphosphate + 2 Reduced ferredoxin <=> 1-Hydroxy-2-methyl-2-butenyl 4-diphosphate + H2O + 2 Oxidized ferredoxin (R08689, EC 1.17.7.1). Catalysed by (E)-4-hydroxy-3-methylbut-2-enyl-diphosphate synthase: Mycsm_02425. Alternatively: 1-Hydroxy-2-methyl-2-butenyl 4-diphosphate + H2O + Oxidized flavodoxin <=> 2-C-Methyl-D-erythritol 2,4-cyclodiphosphate + Reduced flavodoxin (R10859, EC 1.17.7.3). Catalysed by (E)-4-hydroxy-3-methylbut-2-enyl-diphosphate synthase: Mycsm_02425.
Step 7: 1-Hydroxy-2-methyl-2-butenyl 4-diphosphate <=> Isopentenyl diphosphate. 1-Hydroxy-2-methyl-2-butenyl 4-diphosphate + 2 Reduced ferredoxin + 2 H+ <=> Isopentenyl diphosphate + 2 Oxidized ferredoxin + H2O (R05884, EC 1.17.7.4). Catalysed by 4-hydroxy-3-methylbut-2-en-1-yl diphosphate reductase: Mycsm_05041.
Step 8: Isopentenyl diphosphate <=> Dimethylallyl diphosphate (R01123, EC 5.3.3.2). Catalysed by isopentenyl-diphosphate Delta-isomerase: Mycsm_02294, Mycsm_04906, Mycsm_06768.

[Siroheme biosynthesis, glutamyl-tRNA => siroheme (module M00846, complete in this genome)]
Step 1: L-Glutamyl-tRNA(Glu) <=> (S)-4-Amino-5-oxopentanoate. L-Glutamyl-tRNA(Glu) + NADPH + H+ <=> (S)-4-Amino-5-oxopentanoate + tRNA(Glu) + NADP+ (R04109, EC 1.2.1.70). Catalysed by glutamyl-tRNA reductase: Mycsm_00563.
Step 2: (S)-4-Amino-5-oxopentanoate <=> 5-Aminolevulinate. 5-Aminolevulinate <=> (S)-4-Amino-5-oxopentanoate (R02272, EC 5.4.3.8). Catalysed by glutamate-1-semialdehyde 2,1-aminomutase: Mycsm_00579.
Step 3: 5-Aminolevulinate <=> Porphobilinogen. 2 5-Aminolevulinate <=> Porphobilinogen + 2 H2O (R00036, EC 4.2.1.24). Catalysed by porphobilinogen synthase: Mycsm_00566.
Step 4: Porphobilinogen <=> Hydroxymethylbilane. 4 Porphobilinogen + H2O <=> Hydroxymethylbilane + 4 Ammonia (R00084, EC 2.5.1.61). Catalysed by hydroxymethylbilane synthase: Mycsm_00564.
Step 5: Hydroxymethylbilane <=> Uroporphyrinogen III. Hydroxymethylbilane <=> Uroporphyrinogen III + H2O (R03165, EC 4.2.1.75). Catalysed by uroporphyrinogen-III synthase: Mycsm_00224; uroporphyrinogen III methyltransferase / synthase: Mycsm_00565.
Step 6: Uroporphyrinogen III <=> Precorrin 2. 2 S-Adenosyl-L-methionine + Uroporphyrinogen III <=> 2 S-Adenosyl-L-homocysteine + Precorrin 2 (R03194, EC 2.1.1.107). Catalysed by uroporphyrin-III C-methyltransferase / precorrin-2 dehydrogenase / sirohydrochlorin ferrochelatase: Mycsm_02469; uroporphyrinogen III methyltransferase / synthase: Mycsm_00565.
Step 7: Precorrin 2 <=> Sirohydrochlorin. Precorrin 2 + NAD+ <=> Sirohydrochlorin + NADH + H+ (R03947, EC 1.3.1.76). Catalysed by uroporphyrin-III C-methyltransferase / precorrin-2 dehydrogenase / sirohydrochlorin ferrochelatase: Mycsm_02469.
Step 8: Sirohydrochlorin <=> Siroheme. Siroheme + 2 H+ <=> Fe2+ + Sirohydrochlorin (R02864, EC 4.99.1.4). Catalysed by uroporphyrin-III C-methyltransferase / precorrin-2 dehydrogenase / sirohydrochlorin ferrochelatase: Mycsm_02469.

[Shikimate pathway, phosphoenolpyruvate + erythrose-4P => chorismate (module M00022, complete in this genome)]
Step 1: Phosphoenolpyruvate + D-Erythrose 4-phosphate <=> 2-Dehydro-3-deoxy-D-arabino-heptonate 7-phosphate. Phosphoenolpyruvate + D-Erythrose 4-phosphate + H2O <=> 2-Dehydro-3-deoxy-D-arabino-heptonate 7-phosphate + Orthophosphate (R01826, EC 2.5.1.54). Catalysed by 3-deoxy-7-phosphoheptulonate synthase: Mycsm_03879.
Step 2: 2-Dehydro-3-deoxy-D-arabino-heptonate 7-phosphate <=> 3-Dehydroquinate. 2-Dehydro-3-deoxy-D-arabino-heptonate 7-phosphate <=> 3-Dehydroquinate + Orthophosphate (R03083, EC 4.2.3.4). Catalysed by 3-dehydroquinate synthase: Mycsm_02798.
Step 3: 3-Dehydroquinate <=> 3-Dehydroshikimate. 3-Dehydroquinate <=> 3-Dehydroshikimate + H2O (R03084, EC 4.2.1.10). Catalysed by 3-dehydroquinate dehydratase II: Mycsm_02799.
Step 4: 3-Dehydroshikimate <=> Shikimate. Reaction R02413. No gene is listed for this step.
Step 5: Shikimate <=> Shikimate 3-phosphate. ATP + Shikimate <=> ADP + Shikimate 3-phosphate (R02412, EC 2.7.1.71). Catalysed by shikimate kinase: Mycsm_02797.
Step 6: Shikimate 3-phosphate <=> 5-O-(1-Carboxyvinyl)-3-phosphoshikimate. Phosphoenolpyruvate + Shikimate 3-phosphate <=> Orthophosphate + 5-O-(1-Carboxyvinyl)-3-phosphoshikimate (R03460, EC 2.5.1.19). Catalysed by 3-phosphoshikimate 1-carboxyvinyltransferase: Mycsm_01408.
Step 7: 5-O-(1-Carboxyvinyl)-3-phosphoshikimate <=> Chorismate. 5-O-(1-Carboxyvinyl)-3-phosphoshikimate <=> Chorismate + Orthophosphate (R01714, EC 4.2.3.5). Catalysed by chorismate synthase: Mycsm_02796.

[Glyoxylate cycle (module M00012, complete in this genome)]
Step 1: Acetyl-CoA + Oxaloacetate <=> Citrate. Citrate + CoA <=> Acetyl-CoA + H2O + Oxaloacetate (R00351, EC 2.3.3.1). Catalysed by citrate synthase: Mycsm_05438, Mycsm_05442.
Step 2: Citrate <=> cis-Aconitate. Citrate <=> cis-Aconitate + H2O (R01325, EC 4.2.1.3). Catalysed by aconitate hydratase: Mycsm_02898.
Step 3: cis-Aconitate <=> Isocitrate. Isocitrate <=> cis-Aconitate + H2O (R01900, EC 4.2.1.3). Catalysed by aconitate hydratase: Mycsm_02898.
Step 4: Isocitrate <=> Glyoxylate. Isocitrate <=> Succinate + Glyoxylate (R00479, EC 4.1.3.1). Catalysed by isocitrate/methylisocitrate lyase: Mycsm_00523, Mycsm_03482.
Step 5: Acetyl-CoA + Glyoxylate <=> (S)-Malate. (S)-Malate + CoA <=> Acetyl-CoA + H2O + Glyoxylate (R00472, EC 2.3.3.9). Catalysed by malate synthase: Mycsm_03268.
Step 6: (S)-Malate <=> Oxaloacetate. (S)-Malate + NAD+ <=> Oxaloacetate + NADH + H+ (R00342, EC 1.1.1.37). Catalysed by malate dehydrogenase: Mycsm_04842.

[Threonine biosynthesis, aspartate => homoserine => threonine (module M00018, complete in this genome)]
Step 1: L-Aspartate <=> 4-Phospho-L-aspartate. ATP + L-Aspartate <=> ADP + 4-Phospho-L-aspartate (R00480, EC 2.7.2.4). Catalysed by aspartate kinase: Mycsm_06037.
Step 2: 4-Phospho-L-aspartate <=> L-Aspartate 4-semialdehyde. L-Aspartate 4-semialdehyde + Orthophosphate + NADP+ <=> 4-Phospho-L-aspartate + NADPH + H+ (R02291, EC 1.2.1.11). Catalysed by aspartate-semialdehyde dehydrogenase: Mycsm_06036.
Step 3: L-Aspartate 4-semialdehyde <=> L-Homoserine. L-Homoserine + NAD+ <=> L-Aspartate 4-semialdehyde + NADH + H+ (R01773, EC 1.1.1.3). Catalysed by homoserine dehydrogenase: Mycsm_04729. Alternatively: L-Homoserine + NADP+ <=> L-Aspartate 4-semialdehyde + NADPH + H+ (R01775, EC 1.1.1.3). Catalysed by homoserine dehydrogenase: Mycsm_04729.
Step 4: L-Homoserine <=> O-Phospho-L-homoserine. ATP + L-Homoserine <=> ADP + O-Phospho-L-homoserine (R01771, EC 2.7.1.39). Catalysed by homoserine kinase: Mycsm_04727.
Step 5: O-Phospho-L-homoserine <=> L-Threonine. O-Phospho-L-homoserine + H2O <=> L-Threonine + Orthophosphate (R01466, EC 4.2.3.1). Catalysed by threonine synthase: Mycsm_04728.

[Lycopene biosynthesis, geranylgeranyl-PP => lycopene (module M00097, complete in this genome)]
Step 1: Geranylgeranyl diphosphate <=> Prephytoene diphosphate. 2 Geranylgeranyl diphosphate <=> Diphosphate + Prephytoene diphosphate (R02065, EC 2.5.1.32). Catalysed by 15-cis-phytoene synthase: Mycsm_04912.
Step 2: Prephytoene diphosphate <=> 15-cis-Phytoene. Prephytoene diphosphate <=> Diphosphate + 15-cis-Phytoene (R04218, EC 2.5.1.32). Catalysed by 15-cis-phytoene synthase: Mycsm_04912.
Step 3: 15-cis-Phytoene <=> 15,9'-dicis-Phytofluene. Reaction R09653. No gene is listed for this step.
Step 4: 15,9'-dicis-Phytofluene <=> 9,15,9'-tricis-zeta-Carotene. Reaction R09654. No gene is listed for this step.
Step 5: 9,15,9'-tricis-zeta-Carotene <=> 9,9'-dicis-zeta-Carotene. Reaction R09655. No gene is listed for this step.
Step 6: 9,9'-dicis-zeta-Carotene <=> 7,9,9'-tricis-Neurosporene. Reaction R09656. No gene is listed for this step.
Step 7: 7,9,9'-tricis-Neurosporene <=> 7,9,7',9'-tetracis-Lycopene. Reaction R09658. No gene is listed for this step.
Step 8: 7,9,7',9'-tetracis-Lycopene <=> Lycopene. Reaction R07512. No gene is listed for this step.
Step 9: From the product of step 2: 15-cis-Phytoene <=> all-trans-Phytofluene. 15-cis-Phytoene + Acceptor <=> all-trans-Phytofluene + Reduced acceptor (R09692, EC 1.3.99.28, 1.3.99.29, 1.3.99.31). Catalysed by phytoene desaturase: Mycsm_04913.
Step 10: all-trans-Phytofluene <=> all-trans-zeta-Carotene. all-trans-Phytofluene + Acceptor <=> all-trans-zeta-Carotene + Reduced acceptor (R04787, EC 1.3.99.28, 1.3.99.29, 1.3.99.31). Catalysed by phytoene desaturase: Mycsm_04913.
Step 11: all-trans-zeta-Carotene <=> all-trans-Neurosporene. all-trans-zeta-Carotene + Reduced acceptor + Oxygen <=> all-trans-Neurosporene + 2 H2O + Acceptor (R04798, EC 1.3.99.26, 1.3.99.28, 1.3.99.31). Catalysed by phytoene desaturase: Mycsm_04913.
Step 12: all-trans-Neurosporene <=> Lycopene. all-trans-Neurosporene + Reduced acceptor + Oxygen <=> Lycopene + Acceptor + 2 H2O (R04800, EC 1.3.99.26, 1.3.99.31). Catalysed by phytoene desaturase: Mycsm_04913.

[Ornithine-ammonia cycle (module M00978, complete in this genome)]
Step 1: Ammonia <=> L-Glutamine. ATP + L-Glutamate + Ammonia <=> ADP + Orthophosphate + L-Glutamine (R00253, EC 6.3.1.2). Catalysed by glutamine synthetase: Mycsm_02448, Mycsm_03341, Mycsm_03353, Mycsm_03925, Mycsm_03932, Mycsm_04125, Mycsm_04248, Mycsm_04755, Mycsm_06041.
Step 2: L-Glutamine <=> Carbamoyl phosphate. 2 ATP + L-Glutamine + HCO3- + H2O <=> 2 ADP + Orthophosphate + L-Glutamate + Carbamoyl phosphate (R00575, EC 6.3.5.5). Catalysed by carbamoyl-phosphate synthase large subunit: Mycsm_02820; carbamoyl-phosphate synthase small subunit: Mycsm_02819.
Step 3: Carbamoyl phosphate <=> L-Citrulline. Carbamoyl phosphate + L-Ornithine <=> Orthophosphate + L-Citrulline (R01398, EC 2.1.3.3). Catalysed by ornithine carbamoyltransferase: Mycsm_03088.
Step 4: L-Citrulline <=> N-(L-Arginino)succinate. ATP + L-Citrulline + L-Aspartate <=> AMP + Diphosphate + N-(L-Arginino)succinate (R01954, EC 6.3.4.5). Catalysed by argininosuccinate synthase: Mycsm_03090.
Step 5: N-(L-Arginino)succinate <=> L-Arginine. N-(L-Arginino)succinate <=> Fumarate + L-Arginine (R01086, EC 4.3.2.1). Catalysed by argininosuccinate lyase: Mycsm_01871, Mycsm_03091.
Step 6: L-Arginine <=> CO2 + Ammonia. L-Arginine + 2 H2O <=> L-Ornithine + CO2 + 2 Ammonia (R13308, EC 3.5.3.27). Catalysed by arginine dihydrolase: Mycsm_00985.

[Pantothenate biosynthesis, valine/L-aspartate => pantothenate (module M00119, complete in this genome)]
Step 1: L-Valine <=> 3-Methyl-2-oxobutanoic acid. Reaction R01214 (Mycsm_00269, Mycsm_03913), as in step 5 of module M00019.
Step 2: 3-Methyl-2-oxobutanoic acid <=> 2-Dehydropantoate. 5,10-Methylenetetrahydrofolate + 3-Methyl-2-oxobutanoic acid + H2O <=> Tetrahydrofolate + 2-Dehydropantoate (R01226, EC 2.1.2.11). Catalysed by 3-methyl-2-oxobutanoate hydroxymethyltransferase: Mycsm_03937.
Step 3: 2-Dehydropantoate <=> (R)-Pantoate. (R)-Pantoate + NADP+ <=> 2-Dehydropantoate + NADPH + H+ (R02472, EC 1.1.1.169). Catalysed by 2-dehydropantoate 2-reductase: Mycsm_01492, Mycsm_02759.
Step 4: New starting compound: L-Aspartate <=> beta-Alanine. L-Aspartate <=> beta-Alanine + CO2 (R00489, EC 4.1.1.11, 4.1.1.15). Catalysed by aspartate 1-decarboxylase: Mycsm_05916; glutamate decarboxylase: Mycsm_01107.
Step 5: (R)-Pantoate + beta-Alanine <=> Pantothenate. ATP + (R)-Pantoate + beta-Alanine <=> AMP + Diphosphate + Pantothenate (R02473, EC 6.3.2.1). Catalysed by pantoate--beta-alanine ligase: Mycsm_05917.

[Leucine biosynthesis, 2-oxoisovalerate => 2-oxoisocaproate (module M00432, complete in this genome)]
Step 1: 3-Methyl-2-oxobutanoic acid + Acetyl-CoA <=> alpha-Isopropylmalate. alpha-Isopropylmalate + CoA <=> Acetyl-CoA + 3-Methyl-2-oxobutanoic acid + H2O (R01213, EC 2.3.3.13). Catalysed by 2-isopropylmalate synthase: Mycsm_06048.
Step 2: alpha-Isopropylmalate <=> (2R,3S)-3-Isopropylmalate. alpha-Isopropylmalate <=> 2-Isopropylmaleate + H2O (R03968, EC 4.2.1.33). Catalysed by 3-isopropylmalate/(R)-2-methylmalate dehydratase large subunit: Mycsm_02257; 3-isopropylmalate/(R)-2-methylmalate dehydratase small subunit: Mycsm_02258. Then: (2R,3S)-3-Isopropylmalate <=> 2-Isopropylmaleate + H2O (R04001, EC 4.2.1.33). Catalysed by 3-isopropylmalate/(R)-2-methylmalate dehydratase large subunit: Mycsm_02257; 3-isopropylmalate/(R)-2-methylmalate dehydratase small subunit: Mycsm_02258.
Step 3: (2R,3S)-3-Isopropylmalate => 4-Methyl-2-oxopentanoate. (2R,3S)-3-Isopropylmalate + NAD+ <=> (2S)-2-Isopropyl-3-oxosuccinate + NADH + H+ (R04426, EC 1.1.1.85). Catalysed by 3-isopropylmalate dehydrogenase: Mycsm_02248. Then: 4-Methyl-2-oxopentanoate + CO2 <=> (2S)-2-Isopropyl-3-oxosuccinate (R01652). Non-enzymatic.

[dTDP-L-Rha biosynthesis, Glc-1P => dTDP-L-Rha (module M00793, complete in this genome)]
Step 1: D-Glucose 1-phosphate <=> dTDP-glucose. dTTP + D-Glucose 1-phosphate <=> Diphosphate + dTDP-glucose (R02328, EC 2.7.7.24). Catalysed by glucose-1-phosphate thymidylyltransferase: Mycsm_00330, Mycsm_00350.
Step 2: dTDP-glucose <=> dTDP-4-oxo-6-deoxy-D-glucose. dTDP-glucose <=> dTDP-4-oxo-6-deoxy-D-glucose + H2O (R06513, EC 4.2.1.46). Catalysed by dTDP-glucose 4,6-dehydratase: Mycsm_01069, Mycsm_01341.
Step 3: dTDP-4-oxo-6-deoxy-D-glucose <=> dTDP-4-dehydro-beta-L-rhamnose (R06514, EC 5.1.3.13). Catalysed by dTDP-4-dehydrorhamnose 3,5-epimerase: Mycsm_01068.
Step 4: dTDP-4-dehydro-beta-L-rhamnose <=> dTDP-L-rhamnose. dTDP-L-rhamnose + NADP+ <=> dTDP-4-dehydro-beta-L-rhamnose + NADPH + H+ (R02777, EC 1.1.1.133). Catalysed by dTDP-4-dehydrorhamnose reductase: Mycsm_01366.

[C10-C20 isoprenoid biosynthesis, bacteria (module M00364, complete in this genome)]
Step 1: Dimethylallyl diphosphate + Isopentenyl diphosphate <=> Geranyl diphosphate. Dimethylallyl diphosphate + Isopentenyl diphosphate <=> Diphosphate + Geranyl diphosphate (R01658, EC 2.5.1.1). Catalysed by geranylgeranyl diphosphate synthase, type I: Mycsm_03874, Mycsm_04914; geranylgeranyl diphosphate synthase, type II: Mycsm_06850.
Step 2: Geranyl diphosphate + Isopentenyl diphosphate <=> trans,trans-Farnesyl diphosphate. Geranyl diphosphate + Isopentenyl diphosphate <=> Diphosphate + trans,trans-Farnesyl diphosphate (R02003, EC 2.5.1.10). Catalysed by geranylgeranyl diphosphate synthase, type I: Mycsm_03874, Mycsm_04914; geranylgeranyl diphosphate synthase, type II: Mycsm_06850.
Step 3: trans,trans-Farnesyl diphosphate + Isopentenyl diphosphate <=> Geranylgeranyl diphosphate. trans,trans-Farnesyl diphosphate + Isopentenyl diphosphate <=> Diphosphate + Geranylgeranyl diphosphate (R02061, EC 2.5.1.29). Catalysed by geranylgeranyl diphosphate synthase, type I: Mycsm_03874, Mycsm_04914; geranylgeranyl diphosphate synthase, type II: Mycsm_06850.

[Ergothioneine biosynthesis, bacteria, histidine => ergothioneine (module M01062, complete in this genome)]
Step 1: L-Glutamate + L-Cysteine => gamma-L-Glutamyl-L-cysteine. ATP + L-Glutamate + L-Cysteine <=> ADP + Orthophosphate + gamma-L-Glutamyl-L-cysteine (R00894, EC 6.3.2.2). Catalysed by glutamate---cysteine ligase: Mycsm_06030.
Step 2: New starting compound: L-Histidine => Hercynine. L-Histidine + 3 S-Adenosyl-L-methionine + H+ <=> Hercynine + 3 S-Adenosyl-L-homocysteine (R01169, EC 2.1.1.44). Catalysed by L-histidine Nalpha-methyltransferase: Mycsm_06027.
Step 3: gamma-L-Glutamyl-L-cysteine + Hercynine => gamma-L-Glutamyl-S-(hercyn-2-yl)-L-cysteine S-oxide. Hercynine + gamma-L-Glutamyl-L-cysteine + Oxygen <=> gamma-L-Glutamyl-S-(hercyn-2-yl)-L-cysteine S-oxide + H2O (R11013, EC 1.14.99.50). Catalysed by gamma-glutamyl hercynylcysteine S-oxide synthase: Mycsm_06029.
Step 4: gamma-L-Glutamyl-S-(hercyn-2-yl)-L-cysteine S-oxide => S-(Hercyn-2-yl)-L-cysteine S-oxide. gamma-L-Glutamyl-S-(hercyn-2-yl)-L-cysteine S-oxide + H2O <=> S-(Hercyn-2-yl)-L-cysteine S-oxide + L-Glutamate (R11021, EC 3.5.1.118). Catalysed by gamma-glutamyl hercynylcysteine S-oxide hydrolase: Mycsm_06028.
Step 5: S-(Hercyn-2-yl)-L-cysteine S-oxide => Ergothioneine. S-(Hercyn-2-yl)-L-cysteine S-oxide + Reduced acceptor <=> Ergothioneine + Pyruvate + Ammonia + Acceptor (R11023, EC 4.4.1.36). Catalysed by hercynylcysteine S-oxide lyase: Mycsm_06026.

[Heme biosynthesis, plants and bacteria, glutamate => heme (module M00121, partly present)]
Step 1: L-Glutamate <=> L-Glutamyl-tRNA(Glu). tRNA(Glu) + L-Glutamate + ATP <=> L-Glutamyl-tRNA(Glu) + Diphosphate + AMP (R05578, EC 6.1.1.17). Catalysed by glutamyl-tRNA synthetase: Mycsm_02253, Mycsm_06087.
Step 2: L-Glutamyl-tRNA(Glu) <=> (S)-4-Amino-5-oxopentanoate. Reaction R04109 (Mycsm_00563), as in step 1 of module M00846.
Step 3: (S)-4-Amino-5-oxopentanoate <=> 5-Aminolevulinate. Reaction R02272 (Mycsm_00579), as in step 2 of module M00846.
Step 4: 5-Aminolevulinate <=> Porphobilinogen. Reaction R00036 (Mycsm_00566), as in step 3 of module M00846.
Step 5: Porphobilinogen <=> Hydroxymethylbilane. Reaction R00084 (Mycsm_00564), as in step 4 of module M00846.
Step 6: Hydroxymethylbilane <=> Uroporphyrinogen III. Reaction R03165 (Mycsm_00224, Mycsm_00565), as in step 5 of module M00846.
Step 7: Uroporphyrinogen III <=> Coproporphyrinogen III. Uroporphyrinogen III <=> Coproporphyrinogen III + 4 CO2 (R03197, EC 4.1.1.37). Catalysed by uroporphyrinogen decarboxylase: Mycsm_02632.
Step 8: Coproporphyrinogen III <=> Protoporphyrinogen IX. Reaction R03220 or R06895. No gene is listed for this step.
Step 9: Protoporphyrinogen IX <=> Protoporphyrin. Protoporphyrinogen IX + 3 Oxygen <=> Protoporphyrin + 3 Hydrogen peroxide (R03222, EC 1.3.3.4). Catalysed by protoporphyrinogen/coproporphyrinogen III oxidase: Mycsm_02633.
Step 10: Protoporphyrin <=> Heme. Protoporphyrin + Fe2+ <=> Heme + 2 H+ (R00310, EC 4.98.1.1). Catalysed by protoporphyrin/coproporphyrin ferrochelatase: Mycsm_02908.

[Riboflavin biosynthesis, plants and bacteria, GTP => riboflavin/FMN/FAD (module M00125, partly present)]
Step 1: GTP <=> 2,5-Diamino-6-(5-phospho-D-ribosylamino)pyrimidin-4(3H)-one. GTP + 4 H2O <=> Formate + 2,5-Diamino-6-(5-phospho-D-ribosylamino)pyrimidin-4(3H)-one + 2 Orthophosphate (R00425, EC 3.5.4.25). Catalysed by 3,4-dihydroxy 2-butanone 4-phosphate synthase / GTP cyclohydrolase II: Mycsm_01820, Mycsm_02849, Mycsm_05189.
Step 2: 2,5-Diamino-6-(5-phospho-D-ribosylamino)pyrimidin-4(3H)-one <=> 5-Amino-6-(5'-phosphoribosylamino)uracil. 2,5-Diamino-6-(5-phospho-D-ribosylamino)pyrimidin-4(3H)-one + H2O <=> 5-Amino-6-(5'-phosphoribosylamino)uracil + Ammonia (R03459, EC 3.5.4.26). Catalysed by diaminohydroxyphosphoribosylaminopyrimidine deaminase / 5-amino-6-(5-phosphoribosylamino)uracil reductase: Mycsm_02841.
Step 3: 5-Amino-6-(5'-phosphoribosylamino)uracil <=> 5-Amino-6-(5'-phospho-D-ribitylamino)uracil. 5-Amino-6-(5'-phospho-D-ribitylamino)uracil + NADP+ <=> 5-Amino-6-(5'-phosphoribosylamino)uracil + NADPH + H+ (R03458, EC 1.1.1.193). Catalysed by diaminohydroxyphosphoribosylaminopyrimidine deaminase / 5-amino-6-(5-phosphoribosylamino)uracil reductase: Mycsm_02841.
Step 4: 5-Amino-6-(5'-phospho-D-ribitylamino)uracil <=> 5-Amino-6-(1-D-ribitylamino)uracil. Reaction R07280. No gene is listed for this step.
Step 5: New starting compound: D-Ribulose 5-phosphate <=> L-3,4-Dihydroxybutan-2-one 4-phosphate. D-Ribulose 5-phosphate <=> L-3,4-Dihydroxybutan-2-one 4-phosphate + Formate (R07281, EC 4.1.99.12). Catalysed by 3,4-dihydroxy 2-butanone 4-phosphate synthase / GTP cyclohydrolase II: Mycsm_01820, Mycsm_02849, Mycsm_05189.
Step 6: 5-Amino-6-(1-D-ribitylamino)uracil + L-3,4-Dihydroxybutan-2-one 4-phosphate <=> 6,7-Dimethyl-8-(D-ribityl)lumazine. 5-Amino-6-(1-D-ribitylamino)uracil + L-3,4-Dihydroxybutan-2-one 4-phosphate <=> 6,7-Dimethyl-8-(D-ribityl)lumazine + 2 H2O + Orthophosphate (R04457, EC 2.5.1.78). Catalysed by 6,7-dimethyl-8-ribityllumazine synthase: Mycsm_02850.
Step 7: 6,7-Dimethyl-8-(D-ribityl)lumazine <=> Riboflavin. 2 6,7-Dimethyl-8-(D-ribityl)lumazine <=> Riboflavin + 5-Amino-6-(1-D-ribitylamino)uracil (R00066, EC 2.5.1.9). Catalysed by riboflavin synthase: Mycsm_02848.
Step 8: Riboflavin <=> FMN. ATP + Riboflavin <=> ADP + FMN (R00549, EC 2.7.1.26). Catalysed by riboflavin kinase / FMN adenylyltransferase: Mycsm_02494.
Step 9: FMN <=> FAD. ATP + FMN <=> Diphosphate + FAD (R00161, EC 2.7.7.2). Catalysed by riboflavin kinase / FMN adenylyltransferase: Mycsm_02494.

[Menaquinone biosynthesis, chorismate (+ polyprenyl-PP) => menaquinol (module M00116, partly present)]
Step 1: Chorismate <=> Isochorismate (R01717, EC 5.4.4.2). Catalysed by isochorismate synthase: Mycsm_01428.
Step 2: Isochorismate <=> 2-Succinyl-5-enolpyruvyl-6-hydroxy-3-cyclohexene-1-carboxylate. Isochorismate + 2-Oxoglutarate <=> 2-Succinyl-5-enolpyruvyl-6-hydroxy-3-cyclohexene-1-carboxylate + CO2 (R08165, EC 2.2.1.9). Catalysed by 2-succinyl-5-enolpyruvyl-6-hydroxy-3-cyclohexene-1-carboxylate synthase: Mycsm_00680.
Step 3: 2-Succinyl-5-enolpyruvyl-6-hydroxy-3-cyclohexene-1-carboxylate <=> (1R,6R)-6-Hydroxy-2-succinylcyclohexa-2,4-diene-1-carboxylate. Reaction R08166. No gene is listed for this step.
Step 4: (1R,6R)-6-Hydroxy-2-succinylcyclohexa-2,4-diene-1-carboxylate <=> 2-Succinylbenzoate. 2-Succinylbenzoate + H2O <=> (1R,6R)-6-Hydroxy-2-succinylcyclohexa-2,4-diene-1-carboxylate (R04031, EC 4.2.1.113). Catalysed by o-succinylbenzoate synthase: Mycsm_00673.
Step 5: 2-Succinylbenzoate <=> 2-Succinylbenzoyl-CoA. ATP + 2-Succinylbenzoate + CoA <=> AMP + Diphosphate + 2-Succinylbenzoyl-CoA (R04030, EC 6.2.1.26). Catalysed by o-succinylbenzoate---CoA ligase: Mycsm_00653.
Step 6: 2-Succinylbenzoyl-CoA <=> 1,4-Dihydroxy-2-naphthoyl-CoA. 2-Succinylbenzoyl-CoA <=> 1,4-Dihydroxy-2-naphthoyl-CoA + H2O (R07263, EC 4.1.3.36). Catalysed by naphthoate synthase: Mycsm_00662, Mycsm_04680.
Step 7: 1,4-Dihydroxy-2-naphthoyl-CoA <=> 1,4-Dihydroxy-2-naphthoate. 1,4-Dihydroxy-2-naphthoyl-CoA + H2O <=> 1,4-Dihydroxy-2-naphthoate + CoA (R07262, EC 3.1.2.28). Catalysed by 1,4-dihydroxy-2-naphthoyl-CoA hydrolase: Mycsm_03278.
Step 8: 1,4-Dihydroxy-2-naphthoate + all-trans-Polyprenyl diphosphate <=> Demethylmenaquinol. all-trans-Polyprenyl diphosphate + 1,4-Dihydroxy-2-naphthoate <=> Demethylmenaquinol + Diphosphate + CO2 (R10757, EC 2.5.1.74). Catalysed by 1,4-dihydroxy-2-naphthoate polyprenyltransferase: Mycsm_00634.
Step 9: Demethylmenaquinol <=> Menaquinol. Demethylmenaquinol + S-Adenosyl-L-methionine <=> Menaquinol + S-Adenosyl-L-homocysteine (R09736, EC 2.1.1.163). Catalysed by demethylmenaquinone methyltransferase / 2-methoxy-6-polyprenyl-1,4-benzoquinol methylase: Mycsm_00685.

[Lysine biosynthesis, DAP aminotransferase pathway, aspartate => lysine (module M00527, partly present)]
Step 1: L-Aspartate <=> 4-Phospho-L-aspartate. Reaction R00480 (Mycsm_06037), as in step 1 of module M00018.
Step 2: 4-Phospho-L-aspartate <=> L-Aspartate 4-semialdehyde. Reaction R02291 (Mycsm_06036), as in step 2 of module M00018.
Step 3: L-Aspartate 4-semialdehyde <=> (2S,4S)-4-Hydroxy-2,3,4,5-tetrahydrodipicolinate. L-Aspartate 4-semialdehyde + Pyruvate <=> (2S,4S)-4-Hydroxy-2,3,4,5-tetrahydrodipicolinate + H2O (R10147, EC 4.3.3.7). Catalysed by 4-hydroxy-tetrahydrodipicolinate synthase: Mycsm_01925, Mycsm_02110, Mycsm_02517.
Step 4: (2S,4S)-4-Hydroxy-2,3,4,5-tetrahydrodipicolinate <=> 2,3,4,5-Tetrahydrodipicolinate. 2,3,4,5-Tetrahydrodipicolinate + NAD+ + H2O <=> (2S,4S)-4-Hydroxy-2,3,4,5-tetrahydrodipicolinate + NADH + H+ (R04198, EC 1.17.1.8). Catalysed by 4-hydroxy-tetrahydrodipicolinate reductase: Mycsm_02502, Mycsm_05670. Alternatively: 2,3,4,5-Tetrahydrodipicolinate + NADP+ + H2O <=> (2S,4S)-4-Hydroxy-2,3,4,5-tetrahydrodipicolinate + NADPH + H+ (R04199, EC 1.17.1.8). Catalysed by 4-hydroxy-tetrahydrodipicolinate reductase: Mycsm_02502, Mycsm_05670.
Step 5: 2,3,4,5-Tetrahydrodipicolinate <=> LL-2,6-Diaminoheptanedioate. Reaction R07613. No gene is listed for this step.
Step 6: LL-2,6-Diaminoheptanedioate <=> meso-2,6-Diaminoheptanedioate (R02735, EC 5.1.1.7). Catalysed by diaminopimelate epimerase: Mycsm_02568.
Step 7: meso-2,6-Diaminoheptanedioate <=> L-Lysine. meso-2,6-Diaminoheptanedioate <=> L-Lysine + CO2 (R00451, EC 4.1.1.20). Catalysed by diaminopimelate decarboxylase: Mycsm_03232, Mycsm_04730, Mycsm_05127, Mycsm_06315.

[Tryptophan biosynthesis, chorismate => tryptophan (module M00023, partly present)]
Step 1: Chorismate <=> Anthranilate. Chorismate + Ammonia <=> Anthranilate + Pyruvate + H2O (R00985, EC 4.1.3.27). Catalysed by anthranilate synthase component I: Mycsm_02982. Alternatively: Chorismate + L-Glutamine <=> Anthranilate + Pyruvate + L-Glutamate (R00986, EC 4.1.3.27). Catalysed by anthranilate synthase component I: Mycsm_02982.
Step 2: Anthranilate <=> N-(5-Phospho-D-ribosyl)anthranilate. N-(5-Phospho-D-ribosyl)anthranilate + Diphosphate <=> Anthranilate + 5-Phospho-alpha-D-ribose 1-diphosphate (R01073, EC 2.4.2.18). Catalysed by anthranilate phosphoribosyltransferase: Mycsm_03894.
Step 3: N-(5-Phospho-D-ribosyl)anthranilate <=> 1-(2-Carboxyphenylamino)-1-deoxy-D-ribulose 5-phosphate (R03509, EC 5.3.1.24). Catalysed by phosphoribosyl isomerase A: Mycsm_02972.
Step 4: 1-(2-Carboxyphenylamino)-1-deoxy-D-ribulose 5-phosphate <=> Indoleglycerol phosphate. 1-(2-Carboxyphenylamino)-1-deoxy-D-ribulose 5-phosphate <=> Indoleglycerol phosphate + CO2 + H2O (R03508, EC 4.1.1.48). Catalysed by indole-3-glycerol phosphate synthase: Mycsm_02984.
Step 5: Indoleglycerol phosphate <=> L-Tryptophan. L-Serine + Indoleglycerol phosphate <=> L-Tryptophan + D-Glyceraldehyde 3-phosphate + H2O (R02722, EC 4.2.1.20). Catalysed by tryptophan synthase alpha chain: Mycsm_02986; tryptophan synthase beta chain: Mycsm_02985.

[Trehalose biosynthesis, D-glucose-1P => trehalose (module M00565, partly present)]
Step 1: D-Glucose 1-phosphate <=> ADP-glucose. ATP + D-Glucose 1-phosphate <=> Diphosphate + ADP-glucose (R00948, EC 2.7.7.27). Catalysed by glucose-1-phosphate adenylyltransferase: Mycsm_04875.
Step 2: ADP-glucose <=> Amylose. Reaction R02421. No gene is listed for this step.
